One subsystem of Result_Y_pestis_iPC815 (ankueken/SCC), a genome-scale metabolic model of an organism or community that the file does not name: 4 reactions and 6 genes.

1. Glycine Cleavage System, EC 1.4.4.2, 1.8.1.4, 2.1.2.10
   Glycine + NAD+ + 5;6;7;8-Tetrahydrofolate -> Ammonium + 5;10-Methylenetetrahydrofolate + NADH + CO2  (cytosol)
   Genes: ((YPO0906 and YPO0905) and YPO0907) and YPO3417

2. methylenetetrahydrofolate dehydrogenase (NADP), EC 1.5.1.5
   NADP+ + 5;10-Methylenetetrahydrofolate <-> 5;10-Methenyltetrahydrofolate + NADPH  (cytosol)
   Genes: YPO2824

3. methenyltetrahydrofolate cyclohydrolase, EC 1.5.1.15, 3.5.4.9
   5;10-Methenyltetrahydrofolate + H2O <-> 10-Formyltetrahydrofolate + H+  (cytosol)
   Genes: YPO2824

4. 5;10-methylenetetrahydrofolate reductase (NADH), EC 1.5.1.20
   5;10-Methylenetetrahydrofolate + NADH + 2 H+ -> NAD+ + 5-Methyltetrahydrofolate  (cytosol)
   Genes: YPO0117

Subsystem: Folate Metabolism